Pyrimidine metabolism - Hymenobacter sp. NBH84
KEGG pathway hyme00240
Organism: Hymenobacter sp. NBH84
The steps and any description are KEGG's general ones. This genome's genes are matched to them by orthology.
Only part of this genome's gene assignments is listed here.
Class: Metabolism > Nucleotide metabolism

Reactions:
* dTTP => dTMP. dTTP + H2O <=> dTMP + Diphosphate (R11323, EC 3.6.1.-). Catalysed by nucleoside triphosphate pyrophosphatase: maf (F1C16_07390).
* UTP => UMP. UTP + H2O <=> UMP + Diphosphate (R00662, EC 3.6.1.-). Catalysed by nucleoside triphosphate pyrophosphatase: maf.
* CTP => CMP. CTP + H2O <=> CMP + Diphosphate (R00515, EC 3.6.1.-). Catalysed by nucleoside triphosphate pyrophosphatase: maf.
